Glycolysis/gluconeogenesis in Ruminococcus flavefaciens ATCC 19208
Subsystem of AGORA 1.03 Ruminococcus flavefaciens ATCC 19208, a genome-scale metabolic model of Ruminococcus flavefaciens ATCC 19208. It holds 25 reactions and 28 genes.

1. Acetyl Coenzyme A Synthetase, EC 6.2.1.1
   acetate + ATP + CoA -> Acetyl-CoA + AMP + Diphosphate  (cytosol)
   Genes: g.210295.CDS.2210

2. alcohol dehydrogenase (ethanol), EC 1.1.1.1, 1.1.1.71
   ethanol + NAD+ <-> acetaldehyde + H+ + NADH  (cytosol)
   Genes: g.210295.CDS.263 or g.210295.CDS.263

3. Enolase, EC 4.2.1.11
   D-Glycerate 2-phosphate <-> H2O + Phosphoenolpyruvate  (cytosol)
   Genes: g.210295.CDS.753

4. Pyruvate Kinase, EC 2.7.1.40
   ADP + H+ + Phosphoenolpyruvate -> ATP + pyruvate  (cytosol)
   Genes: g.210295.CDS.3093

5. L-Lactate Dehydrogenase, EC 1.1.1.27
   (S)-lactate + NAD+ <-> H+ + NADH + pyruvate  (cytosol)
   Genes: g.210295.CDS.743 or g.210295.CDS.743

6. Pyruvate,phosphate dikinase., EC 2.7.9.1
   ATP + phosphate + pyruvate -> AMP + H+ + Phosphoenolpyruvate + Diphosphate  (cytosol)
   Genes: g.210295.CDS.2490

7. fructose-1-phosphate kinase, EC 2.7.1.56
   ATP + D-Fructose 1-phosphate -> ADP + D-Fructose 1,6-bisphosphate + H+  (cytosol)
   Genes: (g.210295.CDS.2506 and unknown gene) or g.210295.CDS.2447

8. Fructose-Bisphosphate Aldolase, EC 4.1.2.13
   D-Fructose 1,6-bisphosphate <-> Dihydroxyacetone phosphate + Glyceraldehyde 3-phosphate  (cytosol)
   Genes: g.210295.CDS.1789

9. Triose-Phosphate Isomerase, EC 5.3.1.1
   Dihydroxyacetone phosphate <-> Glyceraldehyde 3-phosphate  (cytosol)
   Genes: g.210295.CDS.1041

10. Glyceraldehyde-3-Phosphate Dehydrogenase, EC 1.2.1.12, 1.2.1.59
   Glyceraldehyde 3-phosphate + NAD+ + phosphate <-> 3-Phospho-D-glyceroyl phosphate + H+ + NADH  (cytosol)
   Genes: g.210295.CDS.2042

11. Acylphosphatase, EC 3.6.1.7
   3-Phospho-D-glyceroyl phosphate + H2O -> 3-Phospho-D-glycerate + H+ + phosphate  (cytosol)
   Genes: g.210295.CDS.2105

12. Phosphoglycerate Kinase, EC 2.7.2.3
   3-Phospho-D-glycerate + ATP <-> 3-Phospho-D-glyceroyl phosphate + ADP  (cytosol)
   Genes: g.210295.CDS.1815

13. Diphosphoglyceromutase, EC 5.4.2.4
   3-Phospho-D-glyceroyl phosphate <-> 2,3-bisphosphonato-D-glycerate(5-) + H+  (cytosol)
   Genes: g.210295.CDS.2068

14. Phosphoglycerate Mutase, EC 5.4.2.1, 5.4.2.11, 5.4.2.12
   D-Glycerate 2-phosphate <-> 3-Phospho-D-glycerate  (cytosol)
   Genes: g.210295.CDS.1005 or g.210295.CDS.1221

15. Fructose-Bisphosphatase, EC 3.1.3.11
   D-Fructose 1,6-bisphosphate + H2O -> D-Fructose 6-phosphate + phosphate  (cytosol)
   Genes: g.210295.CDS.2122 or (g.210295.CDS.2782 or g.210295.CDS.1816)

16. beta-D-Glucose 6-phosphate ketol-isomerase, EC 5.3.1.9
   beta-D-glucose 6-phosphate <-> D-Fructose 6-phosphate  (cytosol)
   Genes: g.210295.CDS.2591

17. Phosphofructokinase, EC 2.7.1.11
   ATP + D-Fructose 6-phosphate -> ADP + D-Fructose 1,6-bisphosphate + H+  (cytosol)
   Genes: g.210295.CDS.1455 or g.210295.CDS.2577 or g.210295.CDS.1242

18. Glucose-6-Phosphate Isomerase, EC 5.3.1.9
   D-Glucose 6-phosphate <-> D-Fructose 6-phosphate  (cytosol)
   Genes: g.210295.CDS.2591

19. glucose-1-phosphate adenylyltransferase, EC 2.7.7.27
   ATP + D-Glucose 1-phosphate + H+ -> ADP alpha-D-glucoside(2-) + Diphosphate  (cytosol)
   Genes: g.210295.CDS.558 and g.210295.CDS.698

20. Hexokinase (D-Glucose:ATP), EC 2.7.1.1, 2.7.1.2
   ATP + D-glucose -> ADP + D-Glucose 6-phosphate + H+  (cytosol)
   Genes: g.210295.CDS.2293

21. alpha-D-Glucose 6-phosphate ketol-isomerase, EC 5.1.3.15, 5.3.1.9
   D-Glucose 6-phosphate <-> beta-D-glucose 6-phosphate  (cytosol)
   Genes: g.210295.CDS.2591

22. Phosphoglucomutase, EC 5.4.2.2, 5.4.2.5, 5.4.2.8
   D-Glucose 1-phosphate <-> D-Glucose 6-phosphate  (cytosol)

23. ATPD-glucose 6-phosphotransferase
   ATP + beta D-glucose -> ADP + beta-D-glucose 6-phosphate + H+  (cytosol)
   Genes: g.210295.CDS.2293

24. Phosphoenolpyruvate Carboxykinase (GTP)
   GTP + Oxaloacetate -> CO2 + GDP + Phosphoenolpyruvate  (cytosol)
   Genes: g.210295.CDS.1004 or g.210295.CDS.1449

25. Phosphofructokinase, EC 2.7.1.11, 2.7.1.144, 2.7.1.56
   ATP + D-Tagatose 6-phosphate -> ADP + H+ + D-Tagatose 1,6-biphosphate  (cytosol)
   Genes: (g.210295.CDS.2506 and unknown gene) or (g.210295.CDS.1242 or g.210295.CDS.2577 or g.210295.CDS.1455) or g.210295.CDS.2447

Genes: g.210295.CDS.2210, g.210295.CDS.2105, g.210295.CDS.263, g.210295.CDS.2068, g.210295.CDS.753, g.210295.CDS.1789, g.210295.CDS.2122, g.210295.CDS.2782, g.210295.CDS.1816, g.210295.CDS.2506, g.210295.CDS.2447, g.210295.CDS.2591, g.210295.CDS.2042, g.210295.CDS.558, g.210295.CDS.698, g.210295.CDS.2293, g.210295.CDS.743, g.210295.CDS.1004, g.210295.CDS.1449, g.210295.CDS.1455, g.210295.CDS.2577, g.210295.CDS.1242, g.210295.CDS.1815, g.210295.CDS.1005, g.210295.CDS.1221, g.210295.CDS.2490, g.210295.CDS.3093, g.210295.CDS.1041